# De Novo Triacylglycerol Biosynthesis TG(i-22:0/i-24:0/i-15:0) (SMP0042442, PW043346)

Organism: Homo sapiens
Category: Metabolic

## Steps
1. NADH + Dihydroxyacetone phosphate + Hydrogen Ion => NAD + Glycerol 3-phosphate; catalyst: Glycerol-3-phosphate dehydrogenase [NAD(+)], cytoplasmic (GPD1)
2. Isodocosanoyl-CoA + Glycerol 3-phosphate => Coenzyme A + LPA(i-22:0/0:0); catalyst: Glycerol-3-phosphate acyltransferase 1, mitochondrial (GPAM)
3. Isotetracosanoyl-CoA + LPA(i-22:0/0:0) => Coenzyme A + PA(i-22:0/i-24:0); catalyst: 1-acyl-sn-glycerol-3-phosphate acyltransferase alpha (AGPAT1)
4. Water + PA(i-22:0/i-24:0) => DG(i-22:0/i-24:0/0:0) + Phosphate; catalyst: Phosphatidate phosphatase LPIN1 (LPIN1)
5. Isopentadecanoyl-CoA + DG(i-22:0/i-24:0/0:0) => Coenzyme A + TG(i-22:0/i-24:0/i-15:0); catalyst: Diacylglycerol O-acyltransferase 1 (DGAT1)

## Linked pathways
Glycolysis via Dihydroxyacetone phosphate

## Proteins
Glycerol-3-phosphate acyltransferase 1, mitochondrial (GPAM, Q9HCL2); Glycerol-3-phosphate dehydrogenase [NAD(+)], cytoplasmic (GPD1, P21695); 1-acyl-sn-glycerol-3-phosphate acyltransferase alpha (AGPAT1, Q99943); Diacylglycerol O-acyltransferase 1 (DGAT1, O75907); Phosphatidate phosphatase LPIN1 (LPIN1, Q14693)

## Metabolites
Coenzyme A; DG(i-22:0/i-24:0/0:0); Dihydroxyacetone phosphate; Glycerol 3-phosphate; Hydrogen Ion; Isodocosanoyl-CoA; Isopentadecanoyl-CoA; Isotetracosanoyl-CoA; LPA(i-22:0/0:0); NAD; NADH; PA(i-22:0/i-24:0); Phosphate; TG(i-22:0/i-24:0/i-15:0); Water

## Description
A triglyceride (TG, triacylglycerol, TAG, or triacylglyceride) is an ester derived from glycerol and three fatty acids. Triglycerides are the main constituents of body fat in humans and other animals, as well as vegetable fat. They are also present in the blood to enable the bidirectional transference of adipose fat and blood glucose from the liver, and are a major component of human skin oils. (Wikipedia) De novo biosynthesis of triglycerides is also known as the phosphatidic acid pathway, and it is mainly associated with the liver and adipose tissue. All membrane-localized enzymes are coloured dark green in the image. First, dihydroxyacetone phosphate (or glycerone phosphate) from glycolysis is used by the cytosolic enzyme glycerol-3-phosphate dehydrogenase [NAD(+)] to synthesize sn-glycerol 3-phosphate. Second, the mitochondrial outer membrane enzyme glycerol-3-phosphate acyltransferase esterifies an acyl-group to the sn-1 position of sn-glycerol 3-phosphate to form 1-acyl-sn-glycerol 3-phosphate (lysophosphatidic acid or LPA). The next three steps are localized to the endoplasmic reticulum membrane. The enzyme 1-acyl-sn-glycerol-3-phosphate acyltransferase converts LPA into phosphatidic acid (1,2-diacyl-sn-glycerol 3-phosphate) by esterifying an acyl-group to the sn-2 position of the glycerol backbone. Next, magnesium-dependent phosphatidate phosphatase catalyzes the conversion of phosphatidic acid into diacylglycerol. Last, the enzyme diacylglycerol O-acyltransferase synthesizes triacylglycerol from diacylglycerol and a fatty acyl-CoA.

## References
PMID 18238778, PMID 21873652, PMID 16214399, PMID 8944226, PMID 24549054, PMID 7772607, PMID 14702039, PMID 17974005